AGORA2 Enterococcus faecium UAA944: Transport, extracellular
Organism: Enterococcus faecium UAA944
158 reactions and 175 genes.

reaction | equation | compartment | EC | gene rule | PMID
12DGR180ti: 1,2 diacylglycerol transport (extracellular to cytoplasm, n-C18:0) | 1,2-Diacyl-sn-glycerol (dioctadecanoyl, n-C18:0) [extracellular space] → 1,2-Diacyl-sn-glycerol (dioctadecanoyl, n-C18:0) [cytosol] | several | - | - | -
15DAPt: 1,5-Diaminopentane (cadaverine) export | 1,5-Diaminopentane [cytosol] → 1,5-Diaminopentane [extracellular space] | several | - | - | -
2OBUTt2r: 2-Oxobutanoate transport via proton symport, reversible | 2-Oxobutanoate [extracellular space] + H+ [extracellular space] ⇌ 2-Oxobutanoate [cytosol] + H+ [cytosol] | several | - | - | -
ACALDt: Acetaldehyde Reversible Transport | Acetaldehyde [extracellular space] ⇌ Acetaldehyde [cytosol] | several | - | - | -
ACGAMt2: N-acetylglucosamine transport via proton symport irreversible | N-acetyl-D-glucosamine [extracellular space] + H+ [extracellular space] → N-acetyl-D-glucosamine [cytosol] + H+ [cytosol] | several | - | - | -
ACGApts: N-Acetyl-D-glucosamine transport via PEP:Pyr PTS | N-acetyl-D-glucosamine [extracellular space] + Phosphoenolpyruvate [cytosol] → N-acetyl-D-glucosamine 6-phosphate(2-) [cytosol] + Pyruvate [cytosol] | several | 2.7.1.69 | SKO_RS06590 and unknown gene and (SKO_RS12265 or SKO_RS06100 or SKO_RS05395) and (SKO_RS05395 or SKO_RS06100 or SKO_RS12265) | -
ACTNdiff: R acetoin diffusion | (R)-Acetoin [extracellular space] ⇌ (R)-Acetoin [cytosol] | several | - | - | -
ACtr: acetate transporter | Acetate [extracellular space] ⇌ Acetate [cytosol] | several | - | - | -
ADNCNT3tc: Adenosine Transport Cnt3 | Adenosine [extracellular space] + H+ [extracellular space] ⇌ Adenosine [cytosol] + H+ [cytosol] | several | - | - | -
ADOCBLabc: Adenosylcobalamin transport via ABC system | Adenosylcobalamin [extracellular space] + ATP [cytosol] + H2O [cytosol] → Adenosylcobalamin [cytosol] + ADP [cytosol] + H+ [cytosol] + phosphate [cytosol] | several | - | 1157465.3.2217_58.peg | -
ALAASPabc: L-alanyl-L-aspartate transport via ABC system | L-alanyl-L-aspartate [extracellular space] + ATP [cytosol] + H2O [cytosol] → ADP [cytosol] + L-alanyl-L-aspartate [cytosol] + H+ [cytosol] + phosphate [cytosol] | several | - | (SKO_RS15920 or SKO_RS04120) or (SKO_RS15910 or SKO_RS04130) or (SKO_RS04115 or SKO_RS15915) or (SKO_RS16810 or SKO_RS15895 or SKO_RS04135) | -
ALAGLNabc: L-alanyl-L-glutamine transport via ABC system | L-alanyl-L-glutamine [extracellular space] + ATP [cytosol] + H2O [cytosol] → ADP [cytosol] + L-alanyl-L-glutamine [cytosol] + H+ [cytosol] + phosphate [cytosol] | several | - | (SKO_RS15920 or SKO_RS04120) or (SKO_RS15910 or SKO_RS04130) or (SKO_RS15915 or SKO_RS04115) or (SKO_RS04135 or SKO_RS16810 or SKO_RS15895) | -
ALAGLUabc: L-alanyl-L-glutamate transport via ABC system | L-alanyl-L-glutamate [extracellular space] + ATP [cytosol] + H2O [cytosol] → ADP [cytosol] + L-alanyl-L-glutamate [cytosol] + H+ [cytosol] + phosphate [cytosol] | several | - | (SKO_RS15920 or SKO_RS04120) or (SKO_RS15910 or SKO_RS04130) or (SKO_RS04115 or SKO_RS15915) or (SKO_RS04135 or SKO_RS16810 or SKO_RS15895) | -
ALAGLYabc: L-alanylglycine transport via ABC system | L-alanylglycine [extracellular space] + ATP [cytosol] + H2O [cytosol] → ADP [cytosol] + L-alanylglycine [cytosol] + H+ [cytosol] + phosphate [cytosol] | several | - | (SKO_RS15920 or SKO_RS04120) or (SKO_RS15910 or SKO_RS04130) or (SKO_RS15915 or SKO_RS04115) or (SKO_RS15895 or SKO_RS16810 or SKO_RS04135) | -
ALAHISabc: L-alanyl-L-histidine transport via ABC system | L-alanyl-L-histidine [extracellular space] + ATP [cytosol] + H2O [cytosol] → ADP [cytosol] + L-alanyl-L-histidine [cytosol] + H+ [cytosol] + phosphate [cytosol] | several | - | (SKO_RS04120 or SKO_RS15920) or (SKO_RS15910 or SKO_RS04130) or (SKO_RS04115 or SKO_RS15915) or (SKO_RS15895 or SKO_RS16810 or SKO_RS04135) | -
ALALEUabc: L-alanyl-L-leucine transport via ABC system | L-alanyl-L-leucine [extracellular space] + ATP [cytosol] + H2O [cytosol] → ADP [cytosol] + L-alanyl-L-leucine [cytosol] + H+ [cytosol] + phosphate [cytosol] | several | - | (SKO_RS15920 or SKO_RS04120) or (SKO_RS15910 or SKO_RS04130) or (SKO_RS04115 or SKO_RS15915) or (SKO_RS04135 or SKO_RS16810 or SKO_RS15895) | -
ALAPAT4te: Transport of Alanine via Pat4 | L-alanine [extracellular space] ⇌ L-alanine [cytosol] | several | - | 1157465.3.174.peg or 1157465.3.543.peg | -
ALATHRabc: L-alanyl-L-threonine transport via ABC system | L-alanyl-L-threonine [extracellular space] + ATP [cytosol] + H2O [cytosol] → ADP [cytosol] + L-alanyl-L-threonine [cytosol] + H+ [cytosol] + phosphate [cytosol] | several | - | (SKO_RS15920 or SKO_RS04120) or (SKO_RS04130 or SKO_RS15910) or (SKO_RS15915 or SKO_RS04115) or (SKO_RS04135 or SKO_RS15895 or SKO_RS16810) | -
ARBTpts: arbutin transport via PEP:Pyr PTS | Arbutin [extracellular space] + Phosphoenolpyruvate [cytosol] → Arbutin 6-phosphate [cytosol] + Pyruvate [cytosol] | several | - | (SKO_RS08040 or SKO_RS13105) and unknown gene and SKO_RS06590 and (SKO_RS08040 or SKO_RS13105) and (SKO_RS08040 or SKO_RS13105) | -
ARBabc: L-arabinose transport via ABC system | L-arabinose [extracellular space] + ATP [cytosol] + H2O [cytosol] → ADP [cytosol] + L-arabinose [cytosol] + H+ [cytosol] + phosphate [cytosol] | several | 3.6.3.17 | (SKO_RS16605 and SKO_RS16615 and SKO_RS16610) or SKO_RS15970 or SKO_RS11285 or SKO_RS11280 or SKO_RS11275 | -
ARBt2r: L-arabinose transport via proton symport | L-arabinose [extracellular space] + H+ [extracellular space] ⇌ L-arabinose [cytosol] + H+ [cytosol] | several | - | SKO_RS15605 | -
ARGt2: L arginine transport in via proton symport | L-arginine [extracellular space] + H+ [extracellular space] → L-arginine [cytosol] + H+ [cytosol] | several | - | - | -
r1667: Y+Lat2 Utilized Transport | L-arginine [extracellular space] + Ornithine [cytosol] ⇌ L-arginine [cytosol] + Ornithine [extracellular space] | several | - | 1157465.3.2537.peg or 1157465.3.465.peg or 1157465.3.553.peg | -
ARSENBabc: arsenobetaine transport in via ABC system | Arsenobetaine [extracellular space] + ATP [cytosol] + H2O [cytosol] → ADP [cytosol] + Arsenobetaine [cytosol] + H+ [cytosol] + phosphate [cytosol] | several | - | SKO_RS15435 and SKO_RS15435 and SKO_RS15430 | -
BTNabc: Biotin transport via ABC system | ATP [cytosol] + Biotin [extracellular space] + H2O [cytosol] → ADP [cytosol] + Biotin [cytosol] + H+ [cytosol] + phosphate [cytosol] | several | - | 1157465.3.149_16.peg | -
CAt4i: Calcium transport via proton antiport, irreversible | calcium(2+) [extracellular space] + H+ [cytosol] → calcium(2+) [cytosol] + H+ [extracellular space] | several | - | - | -
CD2abc1: cadmium transport out via ABC system | ATP [cytosol] + Cadmium [cytosol] + H2O [cytosol] → ADP [cytosol] + Cadmium [extracellular space] + H+ [cytosol] + phosphate [cytosol] | several | 3.6.3.3, 3.6.3.46 | SKO_RS08360 or SKO_RS08335 or SKO_RS08365 or SKO_RS06730 or SKO_RS11130 | -
CD2t6r: cadmium transport out via antiport, reversible | Cadmium [cytosol] + H+ [extracellular space] + potassium [extracellular space] ⇌ Cadmium [extracellular space] + H+ [cytosol] + potassium [cytosol] | several | - | SKO_RS14570 | -
Kt1r: potassium transport via uniport reversible (facilitated diffusion) | potassium [extracellular space] ⇌ potassium [cytosol] | several | - | - | -
Kt3: potassium proton antiporter irreversible | H+ [extracellular space] + potassium [cytosol] → H+ [cytosol] + potassium [extracellular space] | several | - | (SKO_RS07565 or SKO_RS15750) or SKO_RS14550 | -
ZN2t4: Zinc transport out via antiport | H+ [extracellular space] + potassium [extracellular space] + Zinc [cytosol] ⇌ H+ [cytosol] + potassium [cytosol] + Zinc [extracellular space] | several | - | SKO_RS14570 | -
ZNabc: zinc transport via ABC system | ATP [cytosol] + H2O [cytosol] + Zinc [extracellular space] → ADP [cytosol] + H+ [cytosol] + phosphate [cytosol] + Zinc [cytosol] | several | 3.6.3.5 | SKO_RS06300 and SKO_RS06295 and SKO_RS06305 | -
CELBpts: cellobiose transport via PEPPyr PTS | cellobiose [extracellular space] + Phosphoenolpyruvate [cytosol] → 6-Phospho-beta-D-glucosyl-(1,4)-D-glucose [cytosol] + Pyruvate [cytosol] | several | - | ((SKO_RS16570 or SKO_RS14020) and (SKO_RS14025 or SKO_RS12425 or SKO_RS12035 or SKO_RS15505 or SKO_RS12250 or SKO_RS16580 or SKO_RS08620)) or (SKO_RS16560 or SKO_RS14015 or SKO_RS07825) | -
CGLYabc: L-cysteinylglycine transport via ABC system | ATP [cytosol] + L-cysteinylglycine [extracellular space] + H2O [cytosol] → ADP [cytosol] + L-cysteinylglycine [cytosol] + H+ [cytosol] + phosphate [cytosol] | several | - | (SKO_RS15920 or SKO_RS04120) or (SKO_RS15910 or SKO_RS04130) or (SKO_RS04115 or SKO_RS15915) or (SKO_RS04135 or SKO_RS16810 or SKO_RS15895) | -
CHLabc: choline transport via ABC system | ATP [cytosol] + Choline [extracellular space] + H2O [cytosol] → ADP [cytosol] + Choline [cytosol] + H+ [cytosol] + phosphate [cytosol] | several | - | SKO_RS04610 and SKO_RS04605 and SKO_RS04600 and SKO_RS04595 | -
CHLt2r: choline transport via proton symport, reversible | Choline [extracellular space] + H+ [extracellular space] ⇌ Choline [cytosol] + H+ [cytosol] | several | - | SKO_RS05520 or SKO_RS15760 | -
CHOLabc: Choline ABC transport | ATP [cytosol] + Choline sulfate [extracellular space] + H2O [cytosol] → ADP [cytosol] + Choline sulfate [cytosol] + H+ [cytosol] + phosphate [cytosol] | several | - | SKO_RS04605 and SKO_RS04600 and SKO_RS04595 and SKO_RS04610 | -
CO2t: CO2 Transporter via Diffusion | CO2 [extracellular space] ⇌ CO2 [cytosol] | several | - | - | -
COBALTt5: cobalt transport in/out via permease (no H+) | Co2+ [cytosol] ⇌ Co2+ [extracellular space] | several | - | SKO_RS13885 | -
CRNabc: L-carnitine transport via ABC system | ATP [cytosol] + L-Carnitine [extracellular space] + H2O [cytosol] → ADP [cytosol] + L-Carnitine [cytosol] + H+ [cytosol] + phosphate [cytosol] | several | - | SKO_RS04610 and SKO_RS04605 and SKO_RS04595 and SKO_RS04600 | -
CTBTabc: Crotono-betaine ABC transport | ATP [cytosol] + crotonobetaine [extracellular space] + H2O [cytosol] → ADP [cytosol] + crotonobetaine [cytosol] + H+ [cytosol] + phosphate [cytosol] | several | - | SKO_RS15430 and SKO_RS15435 and SKO_RS15435 | -
DALAt2r: D-Alanine Transport via Proton Symport | D-alanine [extracellular space] + H+ [extracellular space] ⇌ D-alanine [cytosol] + H+ [cytosol] | several | - | SKO_RS04395 or (SKO_RS04395 and unknown gene) | -
DFDCYTDabc: Gemcitabine (2,2-difluorodeoxycytidine) Purine nucleoside ABC transporter | ATP [cytosol] + Gemcitabine [extracellular space] + H2O [cytosol] → ADP [cytosol] + Gemcitabine [cytosol] + H+ [cytosol] + phosphate [cytosol] | several | - | - | -
DFDURIte: 2,2-Difluorodeoxyuridine export | 2,2-Difluorodeoxyuridine [cytosol] → 2,2-Difluorodeoxyuridine [extracellular space] | several | - | - | -
DOPA34DHPHEt: L-Dopa/Dopamine antiport | L-dopa [extracellular space] + Dopamine [cytosol] ⇌ L-dopa [cytosol] + Dopamine [extracellular space] | several | - | 1157465.3.320.peg | -
DOPA34DHPHEt6: L-Dopa/Dopamine antiport via Na+ and proton | L-dopa [extracellular space] + Dopamine [cytosol] + H+ [cytosol] + Sodium [extracellular space] ⇌ L-dopa [cytosol] + Dopamine [extracellular space] + H+ [extracellular space] + Sodium [cytosol] | several | - | 1157465.3.321.peg | -
DRIBabc: Deoxyribose transport via ABC system | ATP [cytosol] + 2-deoxy-D-ribose [extracellular space] + H2O [cytosol] → ADP [cytosol] + 2-deoxy-D-ribose [cytosol] + H+ [cytosol] + phosphate [cytosol] | several | - | unknown gene and SKO_RS05270 and unknown genes | -
DSERt2r: d_Serine transport via proton symport | H+ [extracellular space] + D-serine [extracellular space] ⇌ H+ [cytosol] + D-serine [cytosol] | several | - | SKO_RS04395 | -
D_LACt2: D-Lactate Transport via Proton Symport | H+ [extracellular space] + D-lactate [extracellular space] ⇌ H+ [cytosol] + D-lactate [cytosol] | several | - | - | -
ETOHt2r: ethanol reversible transport via proton symport | Ethanol [extracellular space] + H+ [extracellular space] ⇌ Ethanol [cytosol] + H+ [cytosol] | several | - | - | -
FE2abc: iron (II) transport via ABC system | ATP [cytosol] + Fe2+ [extracellular space] + H2O [cytosol] → ADP [cytosol] + Fe2+ [cytosol] + H+ [cytosol] + phosphate [cytosol] | several | - | SKO_RS15415 | -
FE3abc: iron (III) transport via ABC system | ATP [cytosol] + Fe3+ [extracellular space] + H2O [cytosol] → ADP [cytosol] + Fe3+ [cytosol] + H+ [cytosol] + phosphate [cytosol] | several | 3.6.3.30 | - | -
FECRMabc: Ferrichrome transport via ABC module | ATP [cytosol] + Ferrichrome [extracellular space] + H2O [cytosol] → ADP [cytosol] + Ferrichrome [cytosol] + H+ [cytosol] + phosphate [cytosol] | several | - | SKO_RS04185 and SKO_RS04190 and SKO_RS04175 | -
FORt2r: formate transport in via proton symport | Formate [extracellular space] + H+ [extracellular space] ⇌ Formate [cytosol] + H+ [cytosol] | several | - | SKO_RS04295 | -
FRUpts: D-fructose transport via PEP:Pyr PTS | D-Fructose [extracellular space] + Phosphoenolpyruvate [cytosol] → D-Fructose 1-phosphate [cytosol] + Pyruvate [cytosol] | several | - | SKO_RS06590 and (SKO_RS09440 or SKO_RS13585) and (SKO_RS13580 or SKO_RS13585 or SKO_RS09440) and (SKO_RS13585 or SKO_RS09440) and unknown gene | -
FRUt1r: Transport of D-Fructose via Uniport | D-Fructose [extracellular space] ⇌ D-Fructose [cytosol] | several | - | - | -
GALTpts: Galactitol transport via PEP:Pyr PTS | galactitol [extracellular space] + Phosphoenolpyruvate [cytosol] → Galactitol 1-phosphate [cytosol] + Pyruvate [cytosol] | several | - | SKO_RS06590 and SKO_RS12075 and SKO_RS12070 and SKO_RS12065 and unknown gene | -
GALabc: D-galactose transport via ABC system | ATP [cytosol] + D-Galactose [extracellular space] + H2O [cytosol] → ADP [cytosol] + D-Galactose [cytosol] + H+ [cytosol] + phosphate [cytosol] | several | 3.6.3.17 | - | -
GALt1r: Galactose Transport (Uniport) | D-Galactose [extracellular space] ⇌ D-Galactose [cytosol] | several | - | - | -
GALt2_2i: D-Galactose Transport via Proton Symport | D-Galactose [extracellular space] + 2 H+ [extracellular space] → D-Galactose [cytosol] + 2 H+ [cytosol] | several | - | SKO_RS15605 | -
GAMpts: D-glucosamine transport via PEP:Pyr PTS | D-Glucosamine [extracellular space] + Phosphoenolpyruvate [cytosol] → D-Glucosamine 6-phosphate [cytosol] + Pyruvate [cytosol] | several | - | SKO_RS06590 and unknown gene | -
GBBTNabc: gbbtn[c] ABC transport | ATP [cytosol] + gamma-butyrobetaine [extracellular space] + H2O [cytosol] → ADP [cytosol] + gamma-butyrobetaine [cytosol] + H+ [cytosol] + phosphate [cytosol] | several | - | SKO_RS15430 and SKO_RS15435 and SKO_RS15435 | -
GLCabc: D-glucose transport via ABC system | ATP [cytosol] + D-glucose [extracellular space] + H2O [cytosol] → ADP [cytosol] + D-glucose [cytosol] + H+ [cytosol] + phosphate [cytosol] | several | 3.6.3.17 | (SKO_RS16605 and SKO_RS16615 and SKO_RS16610) or SKO_RS15970 | -
GLCpts: D-glucose transport via PEP:Pyr PTS | D-glucose [extracellular space] + Phosphoenolpyruvate [cytosol] → D-Glucose 6-phosphate [cytosol] + Pyruvate [cytosol] | several | - | unknown genes and SKO_RS06590 and unknown genes or (SKO_RS05115 and SKO_RS05115) | -
GLNabc: L-glutamine transport via ABC system | ATP [cytosol] + L-glutamine [extracellular space] + H2O [cytosol] → ADP [cytosol] + L-glutamine [cytosol] + H+ [cytosol] + phosphate [cytosol] | several | 3.6.3.21 | SKO_RS10960 and SKO_RS09265 and unknown gene | -
GLUABUTt7: 4-aminobutyrate/glutamate antiport | 4-Aminobutanoate [cytosol] + L-glutamate [extracellular space] ⇌ 4-Aminobutanoate [extracellular space] + L-glutamate [cytosol] | several | - | SKO_RS10095 | -
GLYASNabc: Glycyl-L-asparagine transport via ABC system | ATP [cytosol] + Glycyl-L-asparagine [extracellular space] + H2O [cytosol] → ADP [cytosol] + Glycyl-L-asparagine [cytosol] + H+ [cytosol] + phosphate [cytosol] | several | - | (SKO_RS04120 or SKO_RS15920) or (SKO_RS04130 or SKO_RS15910) or (SKO_RS15915 or SKO_RS04115) or (SKO_RS04135 or SKO_RS15895 or SKO_RS16810) | -
GLYASPabc: Glycyl-L-aspartate transport via ABC system | ATP [cytosol] + Glycyl-L-aspartate [extracellular space] + H2O [cytosol] → ADP [cytosol] + Glycyl-L-aspartate [cytosol] + H+ [cytosol] + phosphate [cytosol] | several | - | (SKO_RS04120 or SKO_RS15920) or (SKO_RS04130 or SKO_RS15910) or (SKO_RS15915 or SKO_RS04115) or (SKO_RS04135 or SKO_RS15895 or SKO_RS16810) | -
GLYBabc: Glycine betaine transport via ABC system | ATP [cytosol] + glycine betaine [extracellular space] + H2O [cytosol] → ADP [cytosol] + glycine betaine [cytosol] + H+ [cytosol] + phosphate [cytosol] | several | - | (SKO_RS15435 and SKO_RS15430 and SKO_RS15435) or SKO_RS11560 or SKO_RS11565 or SKO_RS15430 | -
GLYCYSabc: Gly-Cys ABC transporter | ATP [cytosol] + Gly-Cys [extracellular space] + H2O [cytosol] → ADP [cytosol] + Gly-Cys [cytosol] + H+ [cytosol] + phosphate [cytosol] | several | - | (SKO_RS04120 or SKO_RS15920) or (SKO_RS15910 or SKO_RS04130) or (SKO_RS15915 or SKO_RS04115) or (SKO_RS04135 or SKO_RS16810 or SKO_RS15895) | -
GLYCt: Glycerol Transport via Channel | Glycerol [cytosol] ⇌ Glycerol [extracellular space] | several | - | SKO_RS04250 | -
GLYGLNabc: Glycyl-L-glutamine transport via ABC system | ATP [cytosol] + Glycyl-L-glutamine [extracellular space] + H2O [cytosol] → ADP [cytosol] + Glycyl-L-glutamine [cytosol] + H+ [cytosol] + phosphate [cytosol] | several | - | (SKO_RS15920 or SKO_RS04120) or (SKO_RS04130 or SKO_RS15910) or (SKO_RS04115 or SKO_RS15915) or (SKO_RS16810 or SKO_RS15895 or SKO_RS04135) | -
GLYGLUabc: Glycyl-L-glutamate transport via ABC system | ATP [cytosol] + Glycyl-L-glutamate [extracellular space] + H2O [cytosol] → ADP [cytosol] + Glycyl-L-glutamate [cytosol] + H+ [cytosol] + phosphate [cytosol] | several | - | (SKO_RS04120 or SKO_RS15920) or (SKO_RS15910 or SKO_RS04130) or (SKO_RS04115 or SKO_RS15915) or (SKO_RS04135 or SKO_RS15895 or SKO_RS16810) | -
GLYLEUPEPT1tc: Transport of Glycylleucine by the Apical Pept1 Amino Acid Transporters | Glycylleucine [extracellular space] + H+ [extracellular space] → Glycylleucine [cytosol] + H+ [cytosol] | several | - | (SKO_RS04120 or SKO_RS15920) or (SKO_RS04130 or SKO_RS15910) or (SKO_RS15915 or SKO_RS04115) or (SKO_RS15895 or SKO_RS16810 or SKO_RS04135) | -
GLYMETabc: Glycyl-L-methionine transport via ABC system | ATP [cytosol] + Glycyl-L-methionine [extracellular space] + H2O [cytosol] → ADP [cytosol] + Glycyl-L-methionine [cytosol] + H+ [cytosol] + phosphate [cytosol] | several | - | (SKO_RS15920 or SKO_RS04120) or (SKO_RS04130 or SKO_RS15910) or (SKO_RS15915 or SKO_RS04115) or (SKO_RS15895 or SKO_RS16810 or SKO_RS04135) | -
GLYPHEabc: Glycyl-L-phenylalanine transport via ABC system | ATP [cytosol] + Glycylphenylalanine [extracellular space] + H2O [cytosol] → ADP [cytosol] + Glycylphenylalanine [cytosol] + H+ [cytosol] + phosphate [cytosol] | several | - | (SKO_RS04120 or SKO_RS15920) or (SKO_RS04130 or SKO_RS15910) or (SKO_RS15915 or SKO_RS04115) or (SKO_RS16810 or SKO_RS15895 or SKO_RS04135) | -
GLYPROabc: Glycyl-L-proline transport via ABC system | ATP [cytosol] + Glycylproline [extracellular space] + H2O [cytosol] → ADP [cytosol] + Glycylproline [cytosol] + H+ [cytosol] + phosphate [cytosol] | several | - | (SKO_RS15920 or SKO_RS04120) or (SKO_RS15910 or SKO_RS04130) or (SKO_RS15915 or SKO_RS04115) or (SKO_RS16810 or SKO_RS15895 or SKO_RS04135) | -
GLYTYRabc: Glycyl-L-tyrosine transport via ABC system | ATP [cytosol] + Glycyl-L-tyrosine [extracellular space] + H2O [cytosol] → ADP [cytosol] + Glycyl-L-tyrosine [cytosol] + H+ [cytosol] + phosphate [cytosol] | several | - | (SKO_RS04120 or SKO_RS15920) or (SKO_RS04130 or SKO_RS15910) or (SKO_RS04115 or SKO_RS15915) or (SKO_RS16810 or SKO_RS15895 or SKO_RS04135) | -
GLYt2r: Glycine Reversible Transport via Proton Symport | Glycine [extracellular space] + H+ [extracellular space] ⇌ Glycine [cytosol] + H+ [cytosol] | several | - | 1157465.3.174_7.peg or 1157465.3.543_7.peg | -
H2Ot: H2O Transport via Diffusion | H2O [extracellular space] ⇌ H2O [cytosol] | several | - | - | -
HEMEti: Heme transport via ABC system | ATP [cytosol] + H2O [cytosol] + Protoheme [extracellular space] → ADP [cytosol] + H+ [cytosol] + Protoheme [cytosol] + phosphate [cytosol] | several | 3.6.3.41 | - | -
HG2abc: Mercury (Hg+2) ABC transporter | ATP [cytosol] + H2O [cytosol] + Hg2+ [cytosol] → ADP [cytosol] + H+ [cytosol] + Hg2+ [extracellular space] + phosphate [cytosol] | several | - | SKO_RS08360 or SKO_RS08335 or SKO_RS08365 or SKO_RS06730 or SKO_RS11130 | -
HISCAT1: Transport of L-Histidine by Y+ Transporter | L-histidine [cytosol] ⇌ L-histidine [extracellular space] | several | - | 1157465.3.408_16.peg | -
HMPyrABC: Hydroxymethylpyrimidine transport via ABC | 4-Amino-5-hydroxymethyl-2-methylpyrimidine [extracellular space] + ATP [cytosol] + H2O [cytosol] → 4-Amino-5-hydroxymethyl-2-methylpyrimidine [cytosol] + ADP [cytosol] + H+ [cytosol] + phosphate [cytosol] | several | - | 1157465.3.2229.peg | -
HYXNt: Hypoxanthine Transport | Hypoxanthine [extracellular space] ⇌ Hypoxanthine [cytosol] | several | - | SKO_RS06765 | -
ILEt2r: L-isoleucine reversible transport via proton symport | H+ [extracellular space] + L-isoleucine [extracellular space] ⇌ H+ [cytosol] + L-isoleucine [cytosol] | several | - | SKO_RS04385 or SKO_RS08095 | -
ILEt4: Transport of L-Isoleucine  via Sodium Symport | L-isoleucine [extracellular space] + Sodium [extracellular space] → L-isoleucine [cytosol] + Sodium [cytosol] | several | - | 1157465.3.172_27.peg | -
LACTLt: Lactulose transport via proton symport | H+ [extracellular space] + Lactulose [extracellular space] ⇌ H+ [cytosol] + Lactulose [cytosol] | several | - | - | -
LACpts: Lactose transport via PEP:Pyr PTS | Lactose [extracellular space] + Phosphoenolpyruvate [cytosol] → Lactose 6-phosphate [cytosol] + Pyruvate [cytosol] | several | 2.8.3.1 | (SKO_RS03800 or SKO_RS12390) or (SKO_RS03795 or SKO_RS12385) or (SKO_RS03800 or SKO_RS12390) | -
LCTSabc: lactose transport via ABC system (import) | ATP [cytosol] + H2O [cytosol] + Lactose [extracellular space] → ADP [cytosol] + H+ [cytosol] + Lactose [cytosol] + phosphate [cytosol] | several | - | SKO_RS12710 and unknown genes | -
LEUt2r: L-leucine reversible transport via proton symport | H+ [extracellular space] + L-leucine [extracellular space] ⇌ H+ [cytosol] + L-leucine [cytosol] | several | - | SKO_RS04385 or SKO_RS08095 | -
LEUt4: Transport of L-Leucine via Sodium Symport | L-leucine [extracellular space] + Sodium [extracellular space] → L-leucine [cytosol] + Sodium [cytosol] | several | - | 1157465.3.172_27.peg | -
LYSt2r: L-lysine reversible transport via proton symport | H+ [extracellular space] + L-lysine [extracellular space] ⇌ H+ [cytosol] + L-lysine [cytosol] | several | - | 1157465.3.175_25.peg or 1157465.3.176_23_24.peg or 1157465.3.176_23_24.peg | -
L_LACt2r: L-Lactate Reversible Transport via Proton Symport | H+ [extracellular space] + L-lactate [extracellular space] ⇌ H+ [cytosol] + L-lactate [cytosol] | several | - | - | -
MALTHXabc: maltohexaose transport via ABC system | ATP [cytosol] + H2O [cytosol] + Maltohexaose [extracellular space] → ADP [cytosol] + H+ [cytosol] + Maltohexaose [cytosol] + phosphate [cytosol] | several | - | (SKO_RS10240 or SKO_RS17860 or SKO_RS17855) or (SKO_RS15580 or SKO_RS10245) or SKO_RS10235 | -
MALTTRabc: Maltotriose transport via ABC system | ATP [cytosol] + H2O [cytosol] + maltotriose [extracellular space] → ADP [cytosol] + H+ [cytosol] + maltotriose [cytosol] + phosphate [cytosol] | several | 3.6.3 | (SKO_RS10245 or SKO_RS15580) and unknown gene and (SKO_RS17855 or SKO_RS17860 or SKO_RS10240) and SKO_RS10235 | -
MALTabc: maltose transport via ABC system | ATP [cytosol] + H2O [cytosol] + Maltose [extracellular space] → ADP [cytosol] + H+ [cytosol] + Maltose [cytosol] + phosphate [cytosol] | several | 3.6.3.19 | (SKO_RS16610 and SKO_RS16615 and SKO_RS16605) or SKO_RS15970 or (SKO_RS12710 and unknown genes or ((SKO_RS10245 or SKO_RS15580) and (SKO_RS17855 or SKO_RS17860 or SKO_RS10240) and SKO_RS10235) | -
MALTpts: maltose transport via PEP:Pyr PTS | Maltose [extracellular space] + Phosphoenolpyruvate [cytosol] → Maltose 6-phosphate [cytosol] + Pyruvate [cytosol] | several | - | SKO_RS05115 and unknown gene and SKO_RS05115 and SKO_RS06590 | -
MANTRabc: mannotriose transport via ABC transporter | ATP [cytosol] + H2O [cytosol] + mannotriose (beta-1,4) [extracellular space] → ADP [cytosol] + H+ [cytosol] + mannotriose (beta-1,4) [cytosol] + phosphate [cytosol] | several | - | - | -
MANabc: mannose transport via ABC transporter | ATP [cytosol] + H2O [cytosol] + D-Mannose [extracellular space] → ADP [cytosol] + H+ [cytosol] + D-Mannose [cytosol] + phosphate [cytosol] | several | - | - | -
MANpts: D-mannose transport via PEP:Pyr PTS | D-Mannose [extracellular space] + Phosphoenolpyruvate [cytosol] → D-Mannose 6-phosphate [cytosol] + Pyruvate [cytosol] | several | - | (SKO_RS16020 or SKO_RS13490 or SKO_RS13815) or (unknown gene and (SKO_RS16005 or SKO_RS13805) and (SKO_RS13810 or SKO_RS13485 or SKO_RS16015) and (SKO_RS16010 or SKO_RS13480 or SKO_RS13800 or SKO_RS13805) and SKO_RS06590) | -
METALAabc: L-methionyl-L-alanine transport via ABC system | ATP [cytosol] + H2O [cytosol] + L-methionyl-L-alanine [extracellular space] → ADP [cytosol] + H+ [cytosol] + L-methionyl-L-alanine [cytosol] + phosphate [cytosol] | several | - | (SKO_RS15920 or SKO_RS04120) or (SKO_RS15910 or SKO_RS04130) or (SKO_RS15915 or SKO_RS04115) or (SKO_RS16810 or SKO_RS15895 or SKO_RS04135) | -
METDabc: D-methionine transport via ABC system | ATP [cytosol] + H2O [cytosol] + D-Methionine [extracellular space] → ADP [cytosol] + H+ [cytosol] + D-Methionine [cytosol] + phosphate [cytosol] | several | - | unknown gene and (SKO_RS13195 or SKO_RS12920) and (SKO_RS12925 or SKO_RS13200) | -
METSOX1abc: L-methionine S-oxide transport via ABC system | ATP [cytosol] + H2O [cytosol] + L-Methionine Sulfoxide [extracellular space] → ADP [cytosol] + H+ [cytosol] + L-Methionine Sulfoxide [cytosol] + phosphate [cytosol] | several | - | unknown gene and (SKO_RS12925 or SKO_RS13200) and (SKO_RS13195 or SKO_RS12920) | -
METSOX2abc: L-methionine R-oxide transport via ABC system | ATP [cytosol] + H2O [cytosol] + L-methionine-R-sulfoxide [extracellular space] → ADP [cytosol] + H+ [cytosol] + L-methionine-R-sulfoxide [cytosol] + phosphate [cytosol] | several | - | (SKO_RS12920 or SKO_RS13195) and (SKO_RS12925 or SKO_RS13200) and unknown gene | -
METabc: L-methionine transport via ABC system | ATP [cytosol] + H2O [cytosol] + L-methionine [extracellular space] → ADP [cytosol] + H+ [cytosol] + L-methionine [cytosol] + phosphate [cytosol] | several | - | 1157465.3.1206_23.peg or 1157465.3.481_23.peg or 1157465.3.482_24.peg or 1157465.3.483_25.peg or 1157465.3.536_23.peg or 1157465.3.537_24.peg or 1157465.3.538_25.peg | -
MK8t: Menaquinone Secretion/ Uptake (Menaquinone 8) | Menaquinone 8 [cytosol] ⇌ Menaquinone 8 [extracellular space] | several | - | - | -
MNLpts: mannitol transport via PEP:Pyr PTS | D-Mannitol [extracellular space] + Phosphoenolpyruvate [cytosol] → D-Mannitol 1-phosphate [cytosol] + Pyruvate [cytosol] | several | - | (SKO_RS15700 or SKO_RS15725) and SKO_RS06590 and (SKO_RS15730 or SKO_RS15710) and (SKO_RS15700 or SKO_RS15725) and unknown gene | -
MNabc: manganese transport via ABC system | ATP [cytosol] + H2O [cytosol] + Mn2+ [extracellular space] → ADP [cytosol] + H+ [cytosol] + Mn2+ [cytosol] + phosphate [cytosol] | several | 3.6.3.35 | (SKO_RS12580 or SKO_RS05745) and (SKO_RS12585 or SKO_RS05750) and (SKO_RS12575 or SKO_RS05740) and unknown gene | -
MNt2: manganese transport in via proton symport | H+ [extracellular space] + Mn2+ [extracellular space] → H+ [cytosol] + Mn2+ [cytosol] | several | - | SKO_RS08015 | -
MQN7te: Menaquinone 7 secretion | Menaquinone 7 [cytosol] → Menaquinone 7 [extracellular space] | several | - | - | -
NACabc: Nicotinic acid transport in via ABC transporter | ATP [cytosol] + H2O [cytosol] + Nicotinate [extracellular space] → ADP [cytosol] + H+ [cytosol] + Nicotinate [cytosol] + phosphate [cytosol] | several | - | 1157465.3.1045.peg | -
NAt3_1: Sodium Proton Antiporter (H:Na Is 1:1) | H+ [extracellular space] + Sodium [cytosol] ⇌ H+ [cytosol] + Sodium [extracellular space] | several | - | (SKO_RS10155 or SKO_RS11765) or ((SKO_RS11765 or SKO_RS10155) and unknown gene) | -
NH4tb: Transport of Ammonium ion | Ammonium [extracellular space] ⇌ Ammonium [cytosol] | several | 3.2.1.18 | - | -
O2t5i: O2 transport in via diffusion | O2 [extracellular space] → O2 [cytosol] | several | - | - | -
PBt: Lead (Pb+2) ABC transporter | ATP [cytosol] + H2O [cytosol] + Lead [cytosol] → ADP [cytosol] + H+ [cytosol] + Lead [extracellular space] + phosphate [cytosol] | several | - | SKO_RS11130 or SKO_RS06730 or SKO_RS08365 or SKO_RS08335 or SKO_RS08360 | -
PIabc: phosphate transport via ABC system | ATP [cytosol] + H2O [cytosol] + phosphate [extracellular space] → ADP [cytosol] + H+ [cytosol] + 2 phosphate [cytosol] | several | 3.6.3.27 | SKO_RS07880 and SKO_RS07875 and (SKO_RS07890 or SKO_RS07885) and (SKO_RS07870 or SKO_RS08410) | -
PNTOabc: Pantothenate transport via ECF transporter | ATP [cytosol] + H2O [cytosol] + (R)-Pantothenate [extracellular space] → ADP [cytosol] + H+ [cytosol] + phosphate [cytosol] + (R)-Pantothenate [cytosol] | several | - | 1157465.3.2294.peg or 1157465.3.586.peg | -
PROabc: L-proline transport via ABC system | ATP [cytosol] + H2O [cytosol] + L-proline [extracellular space] → ADP [cytosol] + H+ [cytosol] + phosphate [cytosol] + L-proline [cytosol] | several | - | SKO_RS11560 or SKO_RS11565 | -
PTRCabc: Putrescine-ABC transport | ATP [cytosol] + H2O [cytosol] + Putrescine [extracellular space] → ADP [cytosol] + H+ [cytosol] + phosphate [cytosol] + Putrescine [cytosol] | several | 3.6.3.31 | unknown gene and SKO_RS13450 and unknown gene and SKO_RS13460 and unknown gene and SKO_RS13465 and SKO_RS13455 | -
Q8abc: Ubiquinone-8 uptake via ABC transporter | ATP [cytosol] + H2O [cytosol] + Ubiquinone-8 [extracellular space] → ADP [cytosol] + H+ [cytosol] + phosphate [cytosol] + Ubiquinone-8 [cytosol] | several | - | - | -
RIBFLVt2r: riboflavin transport in via proton symport reversible | H+ [extracellular space] + Riboflavin [extracellular space] ⇌ H+ [cytosol] + Riboflavin [cytosol] | several | - | SKO_RS11865 | -
RIBFLVt3: Riboflavin Transport (ATP Dependent) | ATP [cytosol] + H2O [cytosol] + Riboflavin [extracellular space] → ADP [cytosol] + H+ [cytosol] + phosphate [cytosol] + Riboflavin [cytosol] | several | - | 1157465.3.2539.peg | -
SALCpts: salicin transport via PEP:Pyr PTS | Phosphoenolpyruvate [cytosol] + Salicin [extracellular space] → Pyruvate [cytosol] + Salicin 6-phosphate [cytosol] | several | - | (SKO_RS13105 or SKO_RS08040) and (SKO_RS13105 or SKO_RS08040) and SKO_RS06590 and unknown gene and (SKO_RS13105 or SKO_RS08040) | -
SBTpts: D sorbitol transport via PEPPyr PTS | Phosphoenolpyruvate [cytosol] + D-glucitol [extracellular space] → Pyruvate [cytosol] + D-Sorbitol 6-phosphate [cytosol] | several | - | unknown gene and (SKO_RS15650 or SKO_RS09830) and SKO_RS09815 and SKO_RS06590 and SKO_RS09820 | -
SERt2r: L-serine reversible transport via proton symport | H+ [extracellular space] + L-serine [extracellular space] ⇌ H+ [cytosol] + L-serine [cytosol] | several | - | SKO_RS04395 | -
SHEMEabc: Siroheme transport via ABC system | ATP [cytosol] + H2O [cytosol] + Siroheme [extracellular space] → ADP [cytosol] + H+ [cytosol] + phosphate [cytosol] + Siroheme [cytosol] | several | - | - | -
SO4t2: sulfate transport in via proton symport | H+ [extracellular space] + sulfate [extracellular space] ⇌ H+ [cytosol] + sulfate [cytosol] | several | - | SKO_RS13770 | -
SPMDabc: spermidine transport via ABC system | ATP [cytosol] + H2O [cytosol] + Spermidine [extracellular space] → ADP [cytosol] + H+ [cytosol] + phosphate [cytosol] + Spermidine [cytosol] | several | 3.6.3.31 | SKO_RS13460 and unknown gene and SKO_RS13465 and SKO_RS13455 and unknown genes and SKO_RS13450 | -
SUCCt2r: succinate transport via proton symport | H+ [extracellular space] + Succinate [extracellular space] ⇌ H+ [cytosol] + Succinate [cytosol] | several | - | - | -
SUCpts: sucrose transport via PEP:Pyr PTS | Phosphoenolpyruvate [cytosol] + Sucrose [extracellular space] → Pyruvate [cytosol] + Sucrose 6-phosphate [cytosol] | several | 2.7.1.69 | (SKO_RS16225 or SKO_RS13260) and SKO_RS06590 and (SKO_RS16225 or SKO_RS13260) and unknown gene | -
THMabc: thiamine transport via ABC system | ATP [cytosol] + H2O [cytosol] + Thiamin [extracellular space] → ADP [cytosol] + H+ [cytosol] + phosphate [cytosol] + Thiamin [cytosol] | several | - | 1157465.3.2473_25.peg or 1157465.3.2474_23.peg or 1157465.3.2475_24.peg | -
THRt2r: L-threonine reversible transport via proton symport | H+ [extracellular space] + L-threonine [extracellular space] ⇌ H+ [cytosol] + L-threonine [cytosol] | several | - | - | -
TREpts: trehalose transport via PEP:Pyr PTS | Phosphoenolpyruvate [cytosol] + Trehalose [extracellular space] → Pyruvate [cytosol] + alpha,alpha-Trehalose 6-phosphate [cytosol] | several | 2.7.1.69 | SKO_RS04335 and SKO_RS06590 and SKO_RS04335 and unknown gene | -
TRPt2r: L-tryptophan reversible transport via proton symport | H+ [extracellular space] + L-tryptophan [extracellular space] ⇌ H+ [cytosol] + L-tryptophan [cytosol] | several | - | - | -
TYMt2r: Tyramine transport in via proton symport reversible | H+ [extracellular space] + Tyramine [extracellular space] ⇌ H+ [cytosol] + Tyramine [cytosol] | several | - | - | -
TYRt2r: L-tyrosine reversible transport via proton symport | H+ [extracellular space] + L-tyrosine [extracellular space] ⇌ H+ [cytosol] + L-tyrosine [cytosol] | several | - | 1157465.3.320.peg | -
URAt2: uracil transport in via proton symport | H+ [extracellular space] + uracil [extracellular space] → H+ [cytosol] + uracil [cytosol] | several | - | SKO_RS10635 | -
VALt2r: L-valine reversible transport via proton symport | H+ [extracellular space] + L-valine [extracellular space] ⇌ H+ [cytosol] + L-valine [cytosol] | several | - | SKO_RS04385 or SKO_RS08095 | -
VALt4: L-Valine Transport in via Sodium Symport | Sodium [extracellular space] + L-valine [extracellular space] → Sodium [cytosol] + L-valine [cytosol] | several | - | 1157465.3.172_27.peg | -
XANt2: xanthine transport in via proton symport | H+ [extracellular space] + Xanthine [extracellular space] → H+ [cytosol] + Xanthine [cytosol] | several | - | 1157465.3.2440.peg | -
XYLt: D-Xylose Reversible Transport | aldehydo-D-xylose [extracellular space] ⇌ aldehydo-D-xylose [cytosol] | several | - | SKO_RS15605 | -
r2137: Major Facilitator(MFS) TCDB:2.A.1.14.6 | Chloride [extracellular space] ⇌ Chloride [cytosol] | several | - | SKO_RS08260 | -
t7ACZP: 7-Aminoclonazepam transport, reversible, hypothetical reaction | 7-Aminoclonazepam [extracellular space] ⇌ 7-Aminoclonazepam [cytosol] | several | - | - | -
tANZP: 7-Amino Nitrozepam transport, reversible, hypothetical reaction | 7-Amino Nitrozepam [extracellular space] ⇌ 7-Amino Nitrozepam [cytosol] | several | - | - | -
tCAP: Chloramphenicol transport, reversible, hypothetical reaction | Chloramphenicol [extracellular space] ⇌ Chloramphenicol [cytosol] | several | - | - | -
tCZP: Clonazepam transport, reversible, hypothetical reaction | Clonazepam [extracellular space] ⇌ Clonazepam [cytosol] | several | - | - | -
tDHNA: Transport of 1,4-Dihydroxy-2-naphthoate, hypothetical reaction | 1,4-Dihydroxy-2-naphthoate [extracellular space] ⇌ 1,4-Dihydroxy-2-naphthoate [cytosol] | several | - | - | -
tNCAP: Nitrosochloramphenicol transport, reversible, hypothetical reaction | Nitrosochloramphenicol [extracellular space] ⇌ Nitrosochloramphenicol [cytosol] | several | - | - | -
tNZP: Nitrazepam transport, reversible, hypothetical reaction | Nitrazepam, Benzalin, Neozepam [extracellular space] ⇌ Nitrazepam, Benzalin, Neozepam [cytosol] | several | - | - | -
Cuabc: Copper transport via ABC system | ATP [cytosol] + Cu2+ [extracellular space] + H2O [cytosol] → ADP [cytosol] + Cu2+ [cytosol] + H+ [cytosol] + phosphate [cytosol] | several | 3.6.3.4 | SKO_RS11130 or SKO_RS06730 or SKO_RS08360 or SKO_RS08335 or SKO_RS08365 | -
Cut1: Copper export via ATPase | ATP [cytosol] + Cu2+ [cytosol] + H2O [cytosol] → ADP [cytosol] + Cu2+ [extracellular space] + H+ [cytosol] + phosphate [cytosol] | several | 3.6.3, 3.6.3.4 | SKO_RS11130 or SKO_RS06730 or SKO_RS08365 or SKO_RS08360 or SKO_RS08335 | -
FOLABCCte: Folate Transport by ABCa11 | ATP [cytosol] + Folate [cytosol] + H2O [cytosol] → ADP [cytosol] + Folate [extracellular space] + H+ [cytosol] + phosphate [cytosol] | several | - | 1157465.3.104_27.peg or 1157465.3.1048_25.peg or 1157465.3.105_27.peg or 1157465.3.106_26.peg or 1157465.3.2507_25.peg | -
FOLt: Folate Transport via Proton Symport | Folate [extracellular space] + H+ [extracellular space] ⇌ Folate [cytosol] + H+ [cytosol] | several | - | - | -
MG2abc: magnesium transport via ABC system | ATP [cytosol] + H2O [cytosol] + magnesium [extracellular space] → ADP [cytosol] + H+ [cytosol] + magnesium [cytosol] + phosphate [cytosol] | several | 3.6.3.2 | - | -
MGt5: magnesium transport in/out via permease (no H+) | magnesium [cytosol] ⇌ magnesium [extracellular space] | several | - | SKO_RS13885 | -
RIBABCte: D-ribose transport out via ABC system | ATP [cytosol] + H2O [cytosol] + D-ribose [cytosol] → ADP [cytosol] + H+ [cytosol] + phosphate [cytosol] + D-ribose [extracellular space] | several | - | unknown gene and SKO_RS05270 and unknown genes | -
RIBabc: D-ribose transport via ABC system | ATP [cytosol] + H2O [cytosol] + D-ribose [extracellular space] → ADP [cytosol] + H+ [cytosol] + phosphate [cytosol] + D-ribose [cytosol] | several | 3.6.3.17 | unknown gene and SKO_RS05270 and unknown genes | -

Genes: SKO_RS06590, SKO_RS12265, SKO_RS06100, SKO_RS05395, 1157465.3.2217_58.peg, SKO_RS15920, SKO_RS04120, SKO_RS15910, SKO_RS04130, SKO_RS04115, SKO_RS15915, SKO_RS16810, SKO_RS15895, SKO_RS04135, 1157465.3.174.peg, 1157465.3.543.peg, SKO_RS08040, SKO_RS13105, SKO_RS16605, SKO_RS16615, SKO_RS16610, SKO_RS15970, SKO_RS11285, SKO_RS11280, SKO_RS11275, SKO_RS15605, SKO_RS15435, SKO_RS15430, 1157465.3.149_16.peg, SKO_RS08360, SKO_RS08335, SKO_RS08365, SKO_RS06730, SKO_RS11130, SKO_RS14570, SKO_RS16570, SKO_RS14020, SKO_RS14025, SKO_RS12425, SKO_RS12035, SKO_RS15505, SKO_RS12250, SKO_RS16580, SKO_RS08620, SKO_RS16560, SKO_RS14015, SKO_RS07825, SKO_RS04610, SKO_RS04605, SKO_RS04600, SKO_RS04595, SKO_RS05520, SKO_RS15760, SKO_RS13885, SKO_RS04395, 1157465.3.320.peg, 1157465.3.321.peg, SKO_RS05270, SKO_RS15415, SKO_RS04185, SKO_RS04190, SKO_RS04175, 1157465.3.104_27.peg, 1157465.3.1048_25.peg, 1157465.3.105_27.peg, 1157465.3.106_26.peg, 1157465.3.2507_25.peg, SKO_RS04295, SKO_RS09440, SKO_RS13585, SKO_RS13580, SKO_RS12075, SKO_RS12070, SKO_RS12065, SKO_RS05115, SKO_RS10960, SKO_RS09265, SKO_RS10095, SKO_RS11560, SKO_RS11565, SKO_RS04250, 1157465.3.174_7.peg, 1157465.3.543_7.peg, 1157465.3.408_16.peg, 1157465.3.2229.peg, SKO_RS06765, SKO_RS04385, SKO_RS08095, 1157465.3.172_27.peg, SKO_RS07565, SKO_RS15750, SKO_RS14550, SKO_RS03800, SKO_RS12390, SKO_RS03795, SKO_RS12385, SKO_RS12710, 1157465.3.175_25.peg, 1157465.3.176_23_24.peg, SKO_RS10240, SKO_RS17860, SKO_RS17855, SKO_RS15580, SKO_RS10245, SKO_RS10235, SKO_RS16020, SKO_RS13490, SKO_RS13815, SKO_RS16005, SKO_RS13805, SKO_RS13810, SKO_RS13485, SKO_RS16015, SKO_RS16010, SKO_RS13480, SKO_RS13800, SKO_RS13195, SKO_RS12920, SKO_RS12925, SKO_RS13200, 1157465.3.1206_23.peg, 1157465.3.481_23.peg, 1157465.3.482_24.peg, 1157465.3.483_25.peg, 1157465.3.536_23.peg, 1157465.3.537_24.peg, 1157465.3.538_25.peg, SKO_RS15700, SKO_RS15725, SKO_RS15730, SKO_RS15710, SKO_RS12580, SKO_RS05745, SKO_RS12585, SKO_RS05750, SKO_RS12575, SKO_RS05740, SKO_RS08015, 1157465.3.1045.peg, SKO_RS10155, SKO_RS11765, SKO_RS07880, SKO_RS07875, SKO_RS07890, SKO_RS07885, SKO_RS07870, SKO_RS08410, 1157465.3.2294.peg, 1157465.3.586.peg, SKO_RS13450, SKO_RS13460, SKO_RS13465, SKO_RS13455, SKO_RS11865, 1157465.3.2539.peg, SKO_RS15650, SKO_RS09830, SKO_RS09815, SKO_RS09820, SKO_RS13770, SKO_RS16225, SKO_RS13260, 1157465.3.2473_25.peg, 1157465.3.2474_23.peg, 1157465.3.2475_24.peg, SKO_RS04335, SKO_RS10635, 1157465.3.2440.peg, SKO_RS06300, SKO_RS06295, SKO_RS06305, 1157465.3.2537.peg, 1157465.3.465.peg, 1157465.3.553.peg, SKO_RS08260